A KEGG organism pathway
Organism: Bacillus velezensis JS25R (Prokaryotes > Bacteria > Bacilli > Bacillus)
Projected from a reference pathway through KEGG orthologs, so not all of it need apply to this organism.

## Reactions
* L-Asparaginyl-tRNA(Asn) => L-Aspartyl-tRNA(Asn). L-Asparaginyl-tRNA(Asn) + L-Glutamate + Orthophosphate + ADP <=> L-Aspartyl-tRNA(Asn) + L-Glutamine + ATP + H2O (R04212, EC 6.3.5.6). Catalysed by aspartyl-tRNA(Asn)/glutamyl-tRNA(Gln) amidotransferase subunit A: gatA (NG74_00696); aspartyl-tRNA(Asn)/glutamyl-tRNA(Gln) amidotransferase subunit B: gatB (NG74_00697); aspartyl-tRNA(Asn)/glutamyl-tRNA(Gln) amidotransferase subunit C: gatC (NG74_00695).
* L-Glutamate => L-Glutamyl-tRNA(Gln). ATP + L-Glutamate + tRNA(Gln) <=> AMP + Diphosphate + L-Glutamyl-tRNA(Gln) (R03651, EC 6.1.1.24). Catalysed by nondiscriminating glutamyl-tRNA synthetase: gltX (NG74_00115).
* Glutaminyl-tRNA => L-Glutamyl-tRNA(Gln). Glutaminyl-tRNA + L-Glutamate + Orthophosphate + ADP <=> L-Glutamyl-tRNA(Gln) + L-Glutamine + ATP + H2O (R03905, EC 6.3.5.7). Catalysed by aspartyl-tRNA(Asn)/glutamyl-tRNA(Gln) amidotransferase subunit A: gatA; aspartyl-tRNA(Asn)/glutamyl-tRNA(Gln) amidotransferase subunit B: gatB; aspartyl-tRNA(Asn)/glutamyl-tRNA(Gln) amidotransferase subunit C: gatC.
* L-Glutamate => L-Glutamyl-tRNA(Glu). tRNA(Glu) + L-Glutamate + ATP <=> L-Glutamyl-tRNA(Glu) + Diphosphate + AMP (R05578, EC 6.1.1.24). Catalysed by nondiscriminating glutamyl-tRNA synthetase: gltX.

## Other genes on the map
* NG74_00010: tRNA-Ala [K14218]
* NG74_00037: tRNA-Ala [K14218]
* NG74_00103: tRNA-Ala [K14218]
* NG74_00186: tRNA-Ala [K14218]
* NG74_00610: tRNA-Ala [K14218]
* NG74_00882: tRNA-Ala [K14218]
* NG74_02939: tRNA-Ala [K14218]
* NG74_02950: tRNA-Ala [K14218]
* NG74_02969: tRNA-Ala [K14218]
* NG74_00606: tRNA-Arg [K14219]
* NG74_01927: tRNA-Arg [K14219]
* NG74_02678: tRNA-Arg [K14219]
* NG74_02679: tRNA-Arg [K14219]
* NG74_02941: tRNA-Arg [K14219]
* NG74_03341: tRNA-Arg [K14219]
* NG74_00494: tRNA-Asn [K14220]
* NG74_00885: tRNA-Asn [K14220]
* NG74_02929: tRNA-Asn [K14220]
* NG74_00614: tRNA-Asp [K14221]
* NG74_00890: tRNA-Asp [K14221]
* NG74_02934: tRNA-Asp [K14221]
* NG74_03919: tRNA-Asp [K14221]
* NG74_00898: tRNA-Cys [K14222]
* NG74_00211: tRNA-Gln [K14223]
* NG74_00497: tRNA-Gln [K14223]
* NG74_00896: tRNA-Gln [K14223]
* NG74_02416: tRNA-Gln [K14223]
* NG74_00081: tRNA-Glu [K14224]
* NG74_00207: tRNA-Glu [K14224]
* NG74_00496: tRNA-Glu [K14224]
* NG74_00887: tRNA-Glu [K14224]
* NG74_02927: tRNA-Glu [K14224]
* NG74_03920: tRNA-Glu [K14224]
* NG74_00607: tRNA-Gly [K14225]
* NG74_00897: tRNA-Gly [K14225]
* NG74_00922: tRNA-Gly [K14225]
* NG74_02931: tRNA-Gly [K14225]
* NG74_02943: tRNA-Gly [K14225]
* NG74_00895: tRNA-His [K14226]
* NG74_02932: tRNA-His [K14226]
* NG74_00009: tRNA-Ile [K14227]
* NG74_00036: tRNA-Ile [K14227]
* NG74_00102: tRNA-Ile [K14227]
* NG74_00185: tRNA-Ile [K14227]
* NG74_00609: tRNA-Ile [K14227]
* NG74_00881: tRNA-Ile [K14227]
* NG74_02930: tRNA-Ile [K14227]
* NG74_02951: tRNA-Ile [K14227]
* NG74_00499: tRNA-Leu [K14228]
* NG74_00500: tRNA-Leu [K14228]
* NG74_00899: tRNA-Leu [K14228]
* NG74_00900: tRNA-Leu [K14228]
* NG74_02942: tRNA-Leu [K14228]
* NG74_02944: tRNA-Ser [K14228]
* NG74_00498: tRNA-Lys [K14229]
* NG74_02945: tRNA-Lys [K14229]
* NG74_03921: tRNA-Lys [K14229]
* NG74_00080: tRNA-Met [K14230]
* NG74_00613: tRNA-Met [K14230]
* NG74_00889: tRNA-Met [K14230]
* NG74_02935: tRNA-Met [K14230]
* NG74_02937: tRNA-Met [K14230]
* NG74_02938: tRNA-Met [K14230]
* NG74_00891: tRNA-Phe [K14231]
* NG74_02933: tRNA-Phe [K14231]
* NG74_03918: tRNA-Phe [K14231]
* NG74_02940: tRNA-Pro [K14232]
* NG74_00021: tRNA-Ser [K14233]
* NG74_00495: tRNA-Ser [K14233]
* NG74_00886: tRNA-Ser [K14233]
* NG74_02928: tRNA-Ser [K14233]
* NG74_02936: tRNA-Ser [K14233]
* NG74_00209: tRNA-Thr [K14234]
* NG74_00892: tRNA-Thr [K14234]
* NG74_02946: tRNA-Thr [K14234]
* NG74_00894: tRNA-Trp [K14235]
* NG74_00210: tRNA-Tyr [K14236]
* NG74_00893: tRNA-Tyr [K14236]
* NG74_00208: tRNA-Val [K14237]
* NG74_00888: tRNA-Val [K14237]
* NG74_01212: tRNA-Val [K14237]
* NG74_02947: tRNA-Val [K14237]

Name of this pathway: Aminoacyl-tRNA biosynthesis - Bacillus velezensis JS25R
KEGG pathway bmp00970
Class: Genetic Information Processing > Translation
